MetaCyc:neoxanthin biosynthesis in an organism or community that the file does not name
Subsystem of Model Exported from COBRA Toolbox (emilpaulitz/PCM), a genome-scale metabolic model of an organism or community that the file does not name. It holds 6 reactions and 2 genes.

1. violaxanthin-neoxanthin isomerase (epoxide-opening), EC 5.3.99.9
   Violaxanthin => neoxanthin  (chloroplast)

2. violaxanthin-neoxanthin isomerase (epoxide-opening) (reversible), EC 5.3.99.9
   neoxanthin => Violaxanthin  (chloroplast)

3. rxn04758, EC 1.14.15.24
   neoxanthin => 9'-cis-Neoxanthin  (chloroplast)
   Genes: ATws_4_4G32880

4. R06949 (reversible), EC 1.14.15.24
   9'-cis-Neoxanthin => neoxanthin  (chloroplast)
   Genes: ATws_4_4G32880

5. rxn04758, EC 1.14.15.24
   neoxanthin => 9'-cis-Neoxanthin  (chloroplast)
   Genes: ATws_4_5G51150

6. R06949 (reversible), EC 1.14.15.24
   9'-cis-Neoxanthin => neoxanthin  (chloroplast)
   Genes: ATws_4_5G51150

Genes: ATws_4_4G32880, ATws_4_5G51150